Pathway: ABC transporters - Sulfurospirillum diekertiae ACSTCE
KEGG pathway sult02010
Organism: Sulfurospirillum diekertiae ACSTCE (Prokaryotes > Bacteria > Campylobacterota > Sulfurospirillum)
Derived from the reference map by orthology, which does not show that the pathway is active here.
Only part of this genome's gene assignments is listed here.
Class: Environmental Information Processing > Membrane transport

[Interactions and regulation (reference wiring, genes placed by orthology)]
* Sulfate/Thiosulfate is linked to the complex of cysW + cysT (relation type not given).
* Orthophosphate is linked to the complex of pstB + pstA + pstC + pstS (relation type not given).
* Molybdate is linked to the complex of modB + modA (relation type not given).
* L-Amino acid is linked to FA592_00460 [aapQ] (relation type not given).
* Lipopolysaccharide is linked to lptB (relation type not given).
* L-Valine/L-Leucine/L-Isoleucine is linked to the complex of FA592_09175 [livF]/FA592_09950 [livF] + FA592_09170 [livG]/FA592_09945 [livG] + FA592_09165 [livM] + FA592_09160 [livH]/FA592_09935 [livH] + FA592_01845 [livK]/FA592_01850 [livK]/FA592_09930 [livK] (relation type not given).
* Urea is linked to the complex of urtE + urtD + urtC + urtB + urtA (relation type not given).
* Cobalt ion is linked to cbiM (relation type not given).
* Nickel is linked to cbiM (relation type not given).

[Genes]
* FA592_09170: ABC transporter ATP-binding protein [K01995]
* FA592_09945: ABC transporter ATP-binding protein [K01995]
* FA592_09175: ABC transporter ATP-binding protein [K01996]
* FA592_09950: ABC transporter ATP-binding protein [K01996]
* FA592_09160: branched-chain amino acid ABC transporter permease [K01997]
* FA592_09935: branched-chain amino acid ABC transporter permease [K01997]
* FA592_09165: branched-chain amino acid ABC transporter permease [K01998]
* FA592_01845: ABC transporter substrate-binding protein [K01999]
* FA592_01850: ABC transporter substrate-binding protein [K01999]
* FA592_09930: ABC transporter substrate-binding protein [K01999]
* cbiM (FA592_00555): cobalt/nickel transport system permease protein [K02007]
* modB (FA592_03430): molybdate transport system permease protein [K02018]
* modB (FA592_03445): molybdate transport system permease protein [K02018]
* modA (FA592_03435): molybdate transport system substrate-binding protein [K02020]
* pstB (FA592_04300): phosphate transport system ATP-binding protein [K02036; EC 7.3.2.1]
* pstC (FA592_04290): phosphate transport system permease protein [K02037]
* pstA (FA592_04295): phosphate transport system permease protein [K02038]
* pstS (FA592_04285): phosphate transport system substrate-binding protein [K02040]
* cysT (FA592_05660): sulfate/thiosulfate transport system permease protein [K02046]
* cysW (FA592_05655): sulfate/thiosulfate transport system permease protein [K02047]
* lptB (FA592_13715): lipopolysaccharide export system ATP-binding protein [K06861; EC 7.5.2.5]
* FA592_00460: ABC transporter permease subunit [K09970]
* urtA (FA592_05325): urea transport system substrate-binding protein [K11959]
* urtB (FA592_05320): urea transport system permease protein [K11960]
* urtC (FA592_05315): urea transport system permease protein [K11961]
* urtD (FA592_05310): urea transport system ATP-binding protein [K11962]
* urtE (FA592_05305): urea transport system ATP-binding protein [K11963]
* FA592_11595: type I secretion system permease/ATPase [K12541]
